One subsystem of Path2Models BMID000000141453, a genome-scale metabolic model of Mycobacterium leprae (strain Br4923): 3 reactions and 1 gene.
The model assigns no subsystems; reactions are grouped by the KEGG pathway of their KEGG reaction, so a group may be only a fragment of its pathway. Arrows are two-way because the pipeline did not curate directions.

reaction | equation | compartment | EC | gene rule | PMID
D-Ornithine:oxygen oxidoreductase (deaminating) | NH4(+) + 5-amino-2-oxopentanoic acid zwitterion + hydrogen peroxide ⇌ D-ornithinium(1+) + H2O + dioxygen | intracellular | 1.4.3.3 | MLBr_02011 | -
D-Arginine:oxygen oxidoreductase (deaminating) | D-argininium(1+) + H2O + dioxygen ⇌ 5-guanidino-2-oxopentanoate + NH4(+) + hydrogen peroxide | intracellular | 1.4.3.3 | MLBr_02011 | -
D-Ornithine:2-oxoglutarate aminotransferase | D-ornithinium(1+) + a 2-oxocarboxylate ⇌ 5-amino-2-oxopentanoic acid zwitterion + a D-amino acid | intracellular | 2.6.1.21 | MLBr_02011 | -

Subsystem: D-Arginine and D-ornithine metabolism